# Phosphatidylethanolamine Biosynthesis PE(20:3(5Z,8Z,11Z)/22:4(7Z,10Z,13Z,16Z)) (SMP0015513, PW016385)

Organism: Homo sapiens
Category: Metabolite Pathway / Metabolic

## Reactions and transport
1. Ethanolamine + Adenosine triphosphate => Adenosine diphosphate + Hydrogen Ion + O-Phosphoethanolamine; catalysed by Choline kinase alpha (CHKA); EC 2.7.1.82
2. Cytidine triphosphate + O-Phosphoethanolamine => CDP-Ethanolamine + Pyrophosphate; catalysed by Ethanolamine-phosphate cytidylyltransferase (PCYT2); EC 2.7.7.14
3. CDP-Ethanolamine + DG(20:3(5Z,8Z,11Z)/22:4(7Z,10Z,13Z,16Z)/0:0) => Cytidine monophosphate + PE(20:3(5Z,8Z,11Z)/22:4(7Z,10Z,13Z,16Z)); catalysed by Choline/ethanolaminephosphotransferase 1 (CEPT1)
4. PC(20:3(5Z,8Z,11Z)/22:4(7Z,10Z,13Z,16Z)) + L-Serine => PS(20:3(5Z,8Z,11Z)/22:4(7Z,10Z,13Z,16Z)) + Choline; catalysed by Phosphatidylserine synthase 1 (PTDSS1); EC 2.7.8.-
5. PS(20:3(5Z,8Z,11Z)/22:4(7Z,10Z,13Z,16Z)) => PE(20:3(5Z,8Z,11Z)/22:4(7Z,10Z,13Z,16Z)) + Carbon dioxide; catalysed by Phosphatidylserine decarboxylase proenzyme (PISD)

## Linked pathways
Phosphatidylcholine Biosynthesis via PC(20:3(5Z,8Z,11Z)/22:4(7Z,10Z,13Z,16Z))

## Proteins
Phosphatidylserine synthase 1 (PTDSS1, P48651); Phosphatidylserine decarboxylase proenzyme (PISD, Q9UG56); Ethanolamine-phosphate cytidylyltransferase (PCYT2, Q99447); Choline/ethanolaminephosphotransferase 1 (CEPT1, Q9Y6K0); Choline kinase alpha (CHKA, P35790)

## Metabolites
Adenosine diphosphate; Adenosine triphosphate; CDP-Ethanolamine; Carbon dioxide; Choline; Cytidine monophosphate; Cytidine triphosphate; DG(20:3(5Z,8Z,11Z)/22:4(7Z,10Z,13Z,16Z)/0:0); Ethanolamine; Hydrogen Ion; L-Serine; O-Phosphoethanolamine; PC(20:3(5Z,8Z,11Z)/22:4(7Z,10Z,13Z,16Z)); PE(20:3(5Z,8Z,11Z)/22:4(7Z,10Z,13Z,16Z)); PS(20:3(5Z,8Z,11Z)/22:4(7Z,10Z,13Z,16Z)); Pyrophosphate

## Summary
Phosphatidylethanolamines (PE) are a class of phospholipids that incorporate a phosphoric acid headgroup into a diacylglycerol backbone. They are the second most abundant phospholipid in eukaryotic cell membranes, and contrary to phosphatidylcholine, it is concentrated with phosphatidylserine in the cell membrane's inner leaflet. In Homo sapiens, there exist two phosphatidylethanolamine biosynthesis pathways. In the visualization, all enzymes that are dark green in colour are membrane-localized. The first pathway synthesizes phosphatidylethanolamine from ethanolamine via the Kennedy pathway. First, the cytosol-localized enzyme choline/ethanolamine kinase catalyzes the conversion of choline into phosphocholine. Second, choline-phosphate cytidylyltransferase, localized to the endoplasmic reticulum membrane, catalyzes the conversion of phosphocholine to CDP-choline. Last, choline/ethanolaminephosphotransferase catalyzes phosphatidylcholine biosynthesis from CDP-choline. It requires either magnesium or manganese ions as cofactors. Phosphatidylethanolamine is also synthesized from phosphatidylserine at the mitochondrial inner membrane by phosphatidylserine decarboxylase. Phosphatidylserine, itself, is synthesized using a base-exchange reaction with phosphatidylcholine. This reaction is catalyzed by phosphatidylserine synthase which is located in the endoplasmic reticulum membrane.

## References
PMID 22791820, PMID 10893425, PMID 19915674, PMID 1618328, PMID 16554811, PMID 15489334, PMID 9083101, PMID 14702039